AGORA2 Escherichia coli DEC15D: Galactose metabolism
Organism: Escherichia coli DEC15D
17 reactions and 23 genes.

1. galactose-6-phosphate isomerase, EC 5.3.1.26
   6-Phospho-D-galactose ⇌ D-Tagatose 6-phosphate  (cytosol)
   Genes: WP_000151734.1 or BE35_RS00690

2. Galactitol-1-phosphate dehydrogenase, EC 1.1.1.251
   Galactitol 1-phosphate + NAD+ ⇌ H+ + NADH + D-Tagatose 6-phosphate  (cytosol)
   Genes: (BE35_RS13005 or WP_000844220.1) or (BE35_RS13005 or WP_000844220.1)

3. galactonate dehydratase, EC 4.2.1.6
   D-Galactonate → 2-Dehydro-3-deoxy-D-galactonate + H2O  (cytosol)
   Genes: BE35_RS04830 or BE35_RS04830

4. 2-dehydro-3-deoxygalactonokinase, EC 2.7.1.58
   2-Dehydro-3-deoxy-D-galactonate + ATP → 2-Dehydro-3-deoxy-D-galactonate 6-phosphate + ADP + H+  (cytosol)
   Genes: BE35_RS04820

5. 2-dehydro-3-deoxy-6-phosphogalactonate aldolase, EC 4.1.2.21
   2-Dehydro-3-deoxy-D-galactonate 6-phosphate ⇌ Glyceraldehyde 3-phosphate + Pyruvate  (cytosol)
   Genes: BE35_RS04825 or (BE35_RS08175 or WP_071524591.1)

6. Tagatose-bisphosphate aldolase, EC 4.1.2.40
   D-Tagatose 1,6-biphosphate ⇌ Dihydroxyacetone phosphate + Glyceraldehyde 3-phosphate  (cytosol)
   Genes: BE35_RS07770 or BE35_RS19435

7. galactitol-1-phosphate:NAD+ oxidoreductase
   Galactitol 1-phosphate + NAD+ ⇌ L-Tagatose 6-phosphate + NADH  (cytosol)
   Genes: WP_000844220.1 or BE35_RS13005

8. 3-Ketolactose galactohydrolase
   3-Ketolactose + H2O ⇌ 3-Keto-beta-D-galactose + beta D-glucose  (cytosol)
   Genes: BE35_RS23010

9. b-galactosidase, EC 3.2.1.23
   H2O + Lactose → D-Galactose + D-glucose  (cytosol)
   Genes: BE35_RS23010 or BE35_RS23010

10. D-Galactose:NAD+ 1-oxidoreductase
   D-Galactose + H+ + NADH ⇌ galactitol + NAD+  (cytosol)
   Genes: WP_001058807.1

11. D-Galactose:NADP+ 1-Oxidoreductase, EC 1.1.1.21
   D-Galactose + H+ + NADPH ⇌ galactitol + NADP+  (cytosol)
   Genes: WP_001058807.1

12. Galactokinase, EC 2.7.1.6
   ATP + D-Galactose → ADP + D-galactopyranose 1-phosphate + H+  (cytosol)
   Genes: WP_000053415.1 or BE35_RS21125

13. Galactose-1-Phosphate Uridylyltransferase, EC 2.7.7.10, 2.7.7.64
   D-galactopyranose 1-phosphate + H+ + UTP ⇌ Diphosphate + UDP-D-galactose(2-)  (cytosol)
   Genes: BE35_RS21120 or WP_000191531.1

14. UDPglucose 4-Epimerase, EC 5.1.3.2
   UDPglucose ⇌ UDP-D-galactose(2-)  (cytosol)
   Genes: BE35_RS21115 or WP_001265438.1

15. UDPglucose-Hexose-1-Phosphate Uridylyltransferase, EC 2.7.7.12
   D-galactopyranose 1-phosphate + UDPglucose ⇌ D-Glucose 1-phosphate + UDP-D-galactose(2-)  (cytosol)

16. UTP-Glucose-1-Phosphate Uridylyltransferase, EC 2.7.7.9
   D-Glucose 1-phosphate + H+ + UTP ⇌ Diphosphate + UDPglucose  (cytosol)
   Genes: WP_000718995.1 or BE35_RS17610 or BE35_RS13195

17. 1,4-Lactone hydroxyacylhydrolase
   1,4-Lactone + H2O ⇌ 4-Hydroxyacid + H+  (cytosol)
   Genes: WP_000635545.1

Genes: BE35_RS04820, BE35_RS04825, BE35_RS08175, WP_071524591.1, WP_001058807.1, WP_000151734.1, BE35_RS00690, BE35_RS04830, WP_000053415.1, BE35_RS21125, BE35_RS21120, WP_000191531.1, WP_000718995.1, BE35_RS17610, BE35_RS13195, BE35_RS13005, WP_000844220.1, BE35_RS23010, WP_000635545.1, BE35_RS07770, BE35_RS19435, BE35_RS21115, WP_001265438.1